Cardiolipin Biosynthesis CL(a-13:0/a-15:0/i-22:0/18:2(9Z,11Z)) (SMP0044253, PW045157)

Organism: Homo sapiens
Category: Disease

Reactions:
1. NADH + Dihydroxyacetone phosphate + Hydrogen Ion => NAD + Glycerol 3-phosphate; catalyst: Glycerol-3-phosphate dehydrogenase [NAD(+)], cytoplasmic (GPD1)
2. Anteisotridecanoyl-CoA + Glycerol 3-phosphate => Coenzyme A + LPA(a-13:0/0:0); catalyst: Glycerol-3-phosphate acyltransferase 1, mitochondrial (GPAM)
3. Anteisopentadecanoyl-CoA + LPA(a-13:0/0:0) => Coenzyme A + PA(a-13:0/a-15:0); catalyst: 1-acyl-sn-glycerol-3-phosphate acyltransferase epsilon (AGPAT5)
4. Cytidine triphosphate + PA(a-13:0/a-15:0) => CDP-DG(a-13:0/a-15:0) + Pyrophosphate; catalyst: Phosphatidate cytidylyltransferase 2 (CDS2); EC 2.7.7.41
5. CDP-DG(a-13:0/a-15:0) + Glycerol 3-phosphate => Cytidine monophosphate + PGP(a-13:0/a-15:0); catalyst: CDP-diacylglycerol--glycerol-3-phosphate 3-phosphatidyltransferase, mitochondrial (PGS1); EC 2.7.8.5
6. Water + PGP(a-13:0/a-15:0) => PG(a-13:0/a-15:0) + Phosphate; catalyst: Phosphatidylglycerophosphatase and protein-tyrosine phosphatase 1 (PTPMT1)
7. PG(a-13:0/a-15:0) + CDP-DG(i-22:0/18:2(9Z,11Z)) => Cytidine monophosphate + CL(a-13:0/a-15:0/i-22:0/18:2(9Z,11Z)); catalyst: Cardiolipin synthase (CRLS1)

Linked pathways:
Glycolysis via Dihydroxyacetone phosphate

Proteins:
Phosphatidate cytidylyltransferase 2 (CDS2, O95674); Cardiolipin synthase (CRLS1, Q9UJA2); CDP-diacylglycerol--glycerol-3-phosphate 3-phosphatidyltransferase, mitochondrial (PGS1, Q32NB8); Glycerol-3-phosphate acyltransferase 1, mitochondrial (GPAM, Q9HCL2); Glycerol-3-phosphate dehydrogenase [NAD(+)], cytoplasmic (GPD1, P21695); Phosphatidylglycerophosphatase and protein-tyrosine phosphatase 1 (PTPMT1, Q8WUK0); 1-acyl-sn-glycerol-3-phosphate acyltransferase epsilon (AGPAT5, Q9NUQ2)

Metabolites:
Anteisopentadecanoyl-CoA; Anteisotridecanoyl-CoA; CDP-DG(a-13:0/a-15:0); CDP-DG(i-22:0/18:2(9Z,11Z)); CL(a-13:0/a-15:0/i-22:0/18:2(9Z,11Z)); Coenzyme A; Cytidine monophosphate; Cytidine triphosphate; Dihydroxyacetone phosphate; Glycerol 3-phosphate; Hydrogen Ion; LPA(a-13:0/0:0); NAD; NADH; PA(a-13:0/a-15:0); PG(a-13:0/a-15:0); PGP(a-13:0/a-15:0); Phosphate; Pyrophosphate; Water

Description:
Cardiolipin (CL) is an important component of the inner mitochondrial membrane where it constitutes about 20% of the total lipid composition. It is essential for the optimal function of numerous enzymes that are involved in mitochondrial energy metabolism. (Wikipedia) Cardiolipin biosynthesis occurs mainly in the mitochondria, but there also exists an alternative synthesis route for CDP-diacylglycerol that takes place in the endoplasmic reticulum. This second route may supplement this pathway. All membrane-localized enzymes are coloured dark green in the image. First, dihydroxyacetone phosphate (or glycerone phosphate) from glycolysis is used by the cytosolic enzyme glycerol-3-phosphate dehydrogenase [NAD(+)] to synthesize sn-glycerol 3-phosphate. Second, the mitochondrial outer membrane enzyme glycerol-3-phosphate acyltransferase esterifies an acyl-group to the sn-1 position of sn-glycerol 3-phosphate to form 1-acyl-sn-glycerol 3-phosphate (lysophosphatidic acid or LPA). Third, the enzyme 1-acyl-sn-glycerol-3-phosphate acyltransferase converts LPA into phosphatidic acid (PA or 1,2-diacyl-sn-glycerol 3-phosphate) by esterifying an acyl-group to the sn-2 position of the glycerol backbone. PA is then transferred to the inner mitochondrial membrane to continue cardiolipin synthesis. Fourth, magnesium-dependent phosphatidate cytidylyltransferase catalyzes the conversion of PA into CDP-diacylglycerol. Fifth, CDP-diacylglycerol--glycerol-3-phosphate 3-phosphatidyltransferase synthesizes phosphatidylglycerophosphate (PGP). Sixth, phosphatidylglycerophosphatase and protein-tyrosine phosphatase dephosphorylates PGP to form phosphatidylglycerol (PG). Last, cardiolipin synthase catalyzes the synthesis of cardiolipin by transferring a phosphatidyl group from a second CDP-diacylglycerol to PG. It requires a divalent metal cation cofactor. Newly synthesized cardiolipins undergo remodeling, a process carried out by the enzyme tafazzin. A mutated tafazzin gene disrupts this post-synthetic remodeling and causes Barth syndrome (BTHS), an X-linked human disease (PMID: 16973164). BTHS patients seem to lack acyl specificity and consequently, many potential cardiolipin species can exist (PMID: 16226238).

References:
PMID 16678169, PMID 21173190, PMID 22409430, PMID 18238778, PMID 16460752, PMID 24549054, PMID 7772607, PMID 14702039, PMID 17974005